De Novo Triacylglycerol Biosynthesis TG(18:0/20:1(11Z)/20:0) (SMP0018487, PW019362)

Organism: Homo sapiens
Category: Metabolite Pathway / Metabolic

Summary:
A triglyceride (TG, triacylglycerol, TAG, or triacylglyceride) is an ester derived from glycerol and three fatty acids. Triglycerides are the main constituents of body fat in humans and other animals, as well as vegetable fat. They are also present in the blood to enable the bidirectional transference of adipose fat and blood glucose from the liver, and are a major component of human skin oils. (Wikipedia) De novo biosynthesis of triglycerides is also known as the phosphatidic acid pathway, and it is mainly associated with the liver and adipose tissue. All membrane-localized enzymes are coloured dark green in the image. First, dihydroxyacetone phosphate (or glycerone phosphate) from glycolysis is used by the cytosolic enzyme glycerol-3-phosphate dehydrogenase [NAD(+)] to synthesize sn-glycerol 3-phosphate. Second, the mitochondrial outer membrane enzyme glycerol-3-phosphate acyltransferase esterifies an acyl-group to the sn-1 position of sn-glycerol 3-phosphate to form 1-acyl-sn-glycerol 3-phosphate (lysophosphatidic acid or LPA). The next three steps are localized to the endoplasmic reticulum membrane. The enzyme 1-acyl-sn-glycerol-3-phosphate acyltransferase converts LPA into phosphatidic acid (1,2-diacyl-sn-glycerol 3-phosphate) by esterifying an acyl-group to the sn-2 position of the glycerol backbone. Next, magnesium-dependent phosphatidate phosphatase catalyzes the conversion of phosphatidic acid into diacylglycerol. Last, the enzyme diacylglycerol O-acyltransferase synthesizes triacylglycerol from diacylglycerol and a fatty acyl-CoA.

Reactions:
1. NADH + Dihydroxyacetone phosphate + Hydrogen Ion => NAD + Glycerol 3-phosphate; enzyme: Glycerol-3-phosphate dehydrogenase [NAD(+)], cytoplasmic (GPD1)
2. Stearoyl-CoA + Glycerol 3-phosphate => Coenzyme A + LPA(18:0/0:0); enzyme: Glycerol-3-phosphate acyltransferase 1, mitochondrial (GPAM)
3. LPA(18:0/0:0) + Gondoyl-CoA => Coenzyme A + PA(18:0/20:1(11Z)); enzyme: 1-acyl-sn-glycerol-3-phosphate acyltransferase alpha (AGPAT1)
4. Water + PA(18:0/20:1(11Z)) => Phosphate + DG(18:0/20:1(11Z)/0:0); enzyme: Phosphatidate phosphatase LPIN1 (LPIN1)
5. Eicosanoyl-CoA + DG(18:0/20:1(11Z)/0:0) => Coenzyme A + TG(18:0/20:1(11Z)/20:0); enzyme: Diacylglycerol O-acyltransferase 1 (DGAT1)

Linked pathways:
Glycolysis via Dihydroxyacetone phosphate

Proteins:
1-acyl-sn-glycerol-3-phosphate acyltransferase alpha (AGPAT1, Q99943); Diacylglycerol O-acyltransferase 1 (DGAT1, O75907); Glycerol-3-phosphate acyltransferase 1, mitochondrial (GPAM, Q9HCL2); Glycerol-3-phosphate dehydrogenase [NAD(+)], cytoplasmic (GPD1, P21695); Phosphatidate phosphatase LPIN1 (LPIN1, Q14693)

Metabolites:
Coenzyme A; DG(18:0/20:1(11Z)/0:0); Dihydroxyacetone phosphate; Eicosanoyl-CoA; Glycerol 3-phosphate; Gondoyl-CoA; Hydrogen Ion; LPA(18:0/0:0); NAD; NADH; PA(18:0/20:1(11Z)); Phosphate; Stearoyl-CoA; TG(18:0/20:1(11Z)/20:0); Water

References:
PMID 18238778, PMID 21873652, PMID 16214399, PMID 8944226, PMID 24549054, PMID 7772607, PMID 14702039, PMID 17974005